Xenobiotic tolerance in an organism or community that the file does not name
Subsystem of SRR9221974.asm1 (Gibbons-Lab/2021_microbiome_course_data), a genome-scale metabolic model of an organism or community that the file does not name. It holds 10 reactions and 1 gene.
The model file names no subsystems; reactions are grouped by the subsystem or pathway that their identifiers have in BiGG, VMH, KEGG or MetaCyc, so a group may be only a fragment of its pathway.

1. TNT nitroreductase 4 Hydroxylamino 2 6 dinitrotoluene (TNTR1)
   H+ + 2 NADPH + 2 4 6 Trinitrotoluene => 4 Hydroxylamino 2 6 dinitrotoluene + H2O + 2 NADP+  (cytosol)
   Genes: k79_124_13

2. 2 4 6 dinitrotoluene meisenheimer dihydrideTNT derived hydroxylamines condensation (TNTHAC1)
   4 Hydroxylamino 2 6 dinitrotoluene + 2 4 6 trinitrotoluene Meisenheimer dihydride complex => N N bis 3 5 dinitrotolyl amine + H2O + Nitrite  (cytosol)
   Genes: none (spontaneous)

3. N N bis 3 5 dinitrotolyl  amine extrusion pump (DNTAep)
   N N bis 3 5 dinitrotolyl amine [cytosol] + H+ [periplasm] => N N bis 3 5 dinitrotolyl amine [extracellular space] + H+ [cytosol]

4. TNT nitroreductase 4 Hydroxylamino 2 6 dinitrotoluene (TNTR1x)
   H+ + 2 NADH + 2 4 6 Trinitrotoluene => 4 Hydroxylamino 2 6 dinitrotoluene + H2O + 2 NAD+  (cytosol)
   Genes: k79_124_13

5. TNT nitroreductase 2 Hydroxylamino 4 6 dinitrotoluene (TNTR2)
   H+ + 2 NADPH + 2 4 6 Trinitrotoluene => 2 Hydroxylamino 4 6 dinitrotoluene + H2O + 2 NADP+  (cytosol)
   Genes: k79_124_13

6. 2 4 6 dinitrotoluene meisenheimer dihydrideTNT derived hydroxylamines condensation (TNTHAC2)
   2 Hydroxylamino 4 6 dinitrotoluene + 2 4 6 trinitrotoluene Meisenheimer dihydride complex => N 2 methyl 3 5 dinitrophenyl 4 methyl 3 5 dinitroaniline + H2O + Nitrite  (cytosol)
   Genes: none (spontaneous)

7. N  2 methyl 3 5 dinitrophenyl  4 methyl 3 5 dinitroaniline extrusion pump (MDNTHAep)
   N 2 methyl 3 5 dinitrophenyl 4 methyl 3 5 dinitroaniline [cytosol] + H+ [periplasm] => N 2 methyl 3 5 dinitrophenyl 4 methyl 3 5 dinitroaniline [extracellular space] + H+ [cytosol]

8. TNT nitroreductase 2 Hydroxylamino 4 6 dinitrotoluene (TNTR2x)
   H+ + 2 NADH + 2 4 6 Trinitrotoluene => 2 Hydroxylamino 4 6 dinitrotoluene + H2O + 2 NAD+  (cytosol)
   Genes: k79_124_13

9. TNT nitroreductase Meisenheimer monohydride complex forming (TNTR3)
   H+ + NADPH + 2 2 4 6 Trinitrotoluene => NADP+ + 2 2 4 6 Trinitrotoluene Meisenheimer monohydride complex  (cytosol)
   Genes: k79_124_13

10. TNT nitroreductase Meisenheimer dihydride complex forming (TNTR4)
   H+ + NADPH + 2 2 4 6 Trinitrotoluene Meisenheimer monohydride complex => NADP+ + 2 2 4 6 trinitrotoluene Meisenheimer dihydride complex  (cytosol)
   Genes: k79_124_13